Cardiolipin Biosynthesis CL(10:0/i-12:0/13:0/25:0) (SMP0180143)

Organism: Homo sapiens
Category: Metabolic

Reactions among these elements
1. Dihydroxyacetone phosphate + NADH => Glycerol 3-phosphate + NAD; enzyme: Glycerol-3-phosphate dehydrogenase [NAD(+)], cytoplasmic (GPD1)
2. Decanoyl-CoA + Glycerol 3-phosphate => Coenzyme A + LysoPA(10:0/0:0); enzyme: Glycerol-3-phosphate acyltransferase (GPAM), glycerol-3-phosphate acyltransferase
3. LysoPA(10:0/0:0) + Isododecanoyl-CoA => Coenzyme A + PA(10:0/i-12:0); enzyme: 1-Acyl-sn-glycerol-3-phosphate acyltransferase epsilon

Proteins
Glycerol-3-phosphate dehydrogenase [NAD(+)], cytoplasmic (GPD1, P21695); 1-Acyl-sn-glycerol-3-phosphate acyltransferase epsilon (AGPAT5, Q9NUQ2); Phosphatidate cytidylyltransferase 2 (CDS2, O95674); CDP-diacylglycerol--glycerol-3-phosphate 3-phosphatidyltransferase, mitochondrial (PGS1, Q32NB8); Phosphatidylglycerophosphatase and protein-tyrosine phosphatase 1 (PTPMT1, Q8WUK0); Cardiolipin synthase (CRLS1, Q9UJA2); Glycerol-3-phosphate acyltransferase

Genes in the diagram
GPAM

Metabolites
Coenzyme A; Cytidine monophosphate; Cytidine triphosphate; Decanoyl-CoA; Dihydroxyacetone phosphate; Glycerol 3-phosphate; Hydrogen Ion; Isododecanoyl-CoA; LysoPA(10:0/0:0); NAD; NADH; PA(10:0/i-12:0); PG(16:0/16:0); Phosphate; Pyrophosphate; Water

Description
Cardiolipin (CL) is an important component of the inner mitochondrial membrane where it constitutes about 20% of the total lipid composition. It is essential for the optimal function of numerous enzymes that are involved in mitochondrial energy metabolism (Wikipedia). Cardiolipin biosynthesis occurs mainly in the mitochondria, but there also exists an alternative synthesis route for CDP-diacylglycerol that takes place in the endoplasmic reticulum. This second route may supplement this pathway. All membrane-localized enzymes are coloured dark green in the image. First, dihydroxyacetone phosphate (or glycerone phosphate) from glycolysis is used by the cytosolic enzyme glycerol-3-phosphate dehydrogenase [NAD(+)] to synthesize sn-glycerol 3-phosphate. Second, the mitochondrial outer membrane enzyme glycerol-3-phosphate acyltransferase esterifies an acyl-group to the sn-1 position of sn-glycerol 3-phosphate to form 1-acyl-sn-glycerol 3-phosphate (lysophosphatidic acid or LPA). Third, the enzyme 1-acyl-sn-glycerol-3-phosphate acyltransferase converts LPA into phosphatidic acid (PA or 1,2-diacyl-sn-glycerol 3-phosphate) by esterifying an acyl-group to the sn-2 position of the glycerol backbone. PA is then transferred to the inner mitochondrial membrane to continue cardiolipin synthesis. Fourth, magnesium-dependent phosphatidate cytidylyltransferase catalyzes the conversion of PA into CDP-diacylglycerol. Fifth, CDP-diacylglycerol--glycerol-3-phosphate 3-phosphatidyltransferase synthesizes phosphatidylglycerophosphate (PGP). Sixth, phosphatidylglycerophosphatase and protein-tyrosine phosphatase dephosphorylates PGP to form phosphatidylglycerol (PG). Last, cardiolipin synthase catalyzes the synthesis of cardiolipin by transferring a phosphatidyl group from a second CDP-diacylglycerol to PG. It requires a divalent metal cation cofactor.

References
PMID 16678169, PMID 21173190, PMID 22409430, PMID 16460752, PMID 24549054, PMID 7772607, PMID 14702039, PMID 17974005